Pyrimidine synthesis in Latilactobacillus curvatus
Subsystem of Latilactobacillus_curvatus_ELA204092_testmultiplegenomes (TheMEMOLab/SalmonMicrobialGenomeAtlas_SMGA), a genome-scale metabolic model of Latilactobacillus curvatus. It holds 21 reactions and 10 genes.

reaction | equation | compartment | EC | gene rule | PMID
CBPS: Carbamoyl-Phosphate Synthase (Glutamine-Hydrolysing) | 2 ATP + L-glutamine + H2O + Bicarbonate => 2 ADP + Carbamoyl phosphate + L-glutamate + 2 H+ + phosphate | cytosol | 6.3.5.5 | Latilactobacillus_curvatus_ELA204092__testmultiplegenomes.RAST.CDS.220 and Latilactobacillus_curvatus_ELA204092__testmultiplegenomes.RAST.CDS.221 | -
ASPCT: aspartate carbamoyltransferase | L-aspartate + Carbamoyl phosphate => N-Carbamoyl-L-aspartate + H+ + phosphate | cytosol | 2.1.3.2 | Latilactobacillus_curvatus_ELA204092__testmultiplegenomes.RAST.CDS.218 | -
DHORTS: Dihydroorotase | (S)-dihydroorotate + H2O <=> N-Carbamoyl-L-aspartate + H+ | cytosol | 3.5.2.3 | Latilactobacillus_curvatus_ELA204092__testmultiplegenomes.RAST.CDS.219 | -
CTPS2: CTP Synthase (Glutamine) | ATP + L-glutamine + H2O + UTP => ADP + CTP + L-glutamate + 2 H+ + phosphate | cytosol | 6.3.4.2 | Latilactobacillus_curvatus_ELA204092__testmultiplegenomes.RAST.CDS.1429 | -
DHORD6: dihydoorotic acid dehydrogenase NAD | (S)-dihydroorotate + NAD+ <=> H+ + NADH + Orotate | cytosol | - | Latilactobacillus_curvatus_ELA204092__testmultiplegenomes.RAST.CDS.222 or Latilactobacillus_curvatus_ELA204092__testmultiplegenomes.RAST.CDS.223 | -
OROTPT: Orotidine-5-phosphate pyrophosphate phosphoribosyltransferase | Orotate + 5-Phospho-alpha-D-ribose 1-diphosphate => Orotidine 5-phosphate + Diphosphate | cytosol | - | Latilactobacillus_curvatus_ELA204092__testmultiplegenomes.RAST.CDS.225 | -
OMPDC: Orotidine-5-Phosphate Decarboxylase | H+ + Orotidine 5-phosphate => CO2 + UMP | cytosol | 4.1.1.23 | Latilactobacillus_curvatus_ELA204092__testmultiplegenomes.RAST.CDS.224 | -
URIK1: Uridine Kinase (ATP:Uridine) | ATP + Uridine => ADP + H+ + UMP | cytosol | 2.7.1.213, 2.7.1.48 | Latilactobacillus_curvatus_ELA204092__testmultiplegenomes.RAST.CDS.165 | -
URIK10: cytidine kinase (dCTP:Cytidine) | Cytidine + dCTP => CMP + dCDP + H+ | cytosol | - | Latilactobacillus_curvatus_ELA204092__testmultiplegenomes.RAST.CDS.165 | -
URIK11: cytidine kinase (dUTP:Cytidine) | Cytidine + dUTP => CMP + dUDP + H+ | cytosol | - | Latilactobacillus_curvatus_ELA204092__testmultiplegenomes.RAST.CDS.165 | -
URIK12: cytidine kinase (dATP:Cytidine) | Cytidine + dATP => CMP + dADP + H+ | cytosol | - | Latilactobacillus_curvatus_ELA204092__testmultiplegenomes.RAST.CDS.165 | -
URIK13: cytidine kinase (dGTP:Cytidine) | Cytidine + dGTP => CMP + dGDP + H+ | cytosol | - | Latilactobacillus_curvatus_ELA204092__testmultiplegenomes.RAST.CDS.165 | -
URIK14: cytidine kinase (dTTP:Cytidine) | Cytidine + dTTP => CMP + dTDP + H+ | cytosol | - | Latilactobacillus_curvatus_ELA204092__testmultiplegenomes.RAST.CDS.165 | -
URIK2: uridine kinase (GTP:Uridine) | GTP + Uridine => GDP + H+ + UMP | cytosol | 2.7.1.48 | Latilactobacillus_curvatus_ELA204092__testmultiplegenomes.RAST.CDS.165 | -
URIK3: uridine kinase (ITP:Uridine) | ITP(3-) + Uridine => H+ + IDP(3-) + UMP | cytosol | 2.7.1.48 | Latilactobacillus_curvatus_ELA204092__testmultiplegenomes.RAST.CDS.165 | -
URIK4: uridine kinase (UTP:Uridine) | Uridine + UTP => H+ + UDP + UMP | cytosol | - | Latilactobacillus_curvatus_ELA204092__testmultiplegenomes.RAST.CDS.165 | -
URIK5: uridine kinase (dCTP:Uridine) | dCTP + Uridine => dCDP + H+ + UMP | cytosol | - | Latilactobacillus_curvatus_ELA204092__testmultiplegenomes.RAST.CDS.165 | -
URIK6: uridine kinase (dUTP:Uridine) | dUTP + Uridine => dUDP + H+ + UMP | cytosol | - | Latilactobacillus_curvatus_ELA204092__testmultiplegenomes.RAST.CDS.165 | -
URIK7: uridine kinase (dATP:Uridine) | dATP + Uridine => dADP + H+ + UMP | cytosol | - | Latilactobacillus_curvatus_ELA204092__testmultiplegenomes.RAST.CDS.165 | -
URIK8: uridine kinase (dGTP:Uridine) | dGTP + Uridine => dGDP + H+ + UMP | cytosol | - | Latilactobacillus_curvatus_ELA204092__testmultiplegenomes.RAST.CDS.165 | -
URIK9: uridine kinase (dTTP:Uridine) | dTTP + Uridine => dTDP + H+ + UMP | cytosol | - | Latilactobacillus_curvatus_ELA204092__testmultiplegenomes.RAST.CDS.165 | -

Genes: Latilactobacillus_curvatus_ELA204092__testmultiplegenomes.RAST.CDS.218, Latilactobacillus_curvatus_ELA204092__testmultiplegenomes.RAST.CDS.220, Latilactobacillus_curvatus_ELA204092__testmultiplegenomes.RAST.CDS.221, Latilactobacillus_curvatus_ELA204092__testmultiplegenomes.RAST.CDS.1429, Latilactobacillus_curvatus_ELA204092__testmultiplegenomes.RAST.CDS.222, Latilactobacillus_curvatus_ELA204092__testmultiplegenomes.RAST.CDS.223, Latilactobacillus_curvatus_ELA204092__testmultiplegenomes.RAST.CDS.219, Latilactobacillus_curvatus_ELA204092__testmultiplegenomes.RAST.CDS.224, Latilactobacillus_curvatus_ELA204092__testmultiplegenomes.RAST.CDS.225, Latilactobacillus_curvatus_ELA204092__testmultiplegenomes.RAST.CDS.165